PWY-8328 in an organism or community that the file does not name
Subsystem of filtered-Reactions.tbl (DriesClose/Validation-PaRMMoSaHN), a genome-scale metabolic model of an organism or community that the file does not name. It holds 3 reactions.

1. Acetate:CoA ligase (AMP-forming), EC 6.2.1.1
   ATP + CoA + Acetate -> PPi + H+ + AMP + Acetyl-CoA  (cytosol)
   KEGG R00235; MetaNetX MNXR95413

2. ATP:acetate adenylyltransferase, EC 6.2.1.1
   ATP + Acetate -> PPi + Acetyl adenylate  (cytosol)
   KEGG R00316; MetaNetX MNXR105307

3. acetyl adenylate:CoA acetyltransferase, EC 6.2.1.1
   CoA + Acetyl adenylate -> H+ + AMP + Acetyl-CoA  (cytosol)
   KEGG R00236; MetaNetX MNXR105304